224914.11 (emmamglass/ProbioticsAndWomensHealth): Cysteine and methionine metabolism
Organism: Brucella melitensis bv. 1 str. 16M
21 reactions and 24 genes.
The model file names no subsystems; reactions are grouped by the subsystem or pathway that their identifiers have in BiGG, VMH, KEGG or MetaCyc, so a group may be only a fragment of its pathway.
Identifiers like bmi:BMEA_B0359 are KEGG genes, often of other species, which seem to stand in for this genome's matching genes.

1. 5'-methylthioadenosine nucleosidase (rxn30734_c), EC 3.2.2.16, 3.2.2.9
   5-Methylthioadenosine + H2O <-> 5-Methylthio-D-ribose + Adenine  (cytosol)
   Genes: bmi:BMEA_B0359 or bfm:BP422_16595

2. S-Adenosyl-L-homocysteine homocysteinylribohydrolase (rxn00143_c), EC 3.2.2.9
   S-Adenosyl-homocysteine + H2O <-> S-Ribosylhomocysteine + Adenine  (cytosol)
   Genes: bmi:BMEA_B0359 or bfm:BP422_16595

3. 3-Mercaptopyruvate:cyanide sulfurtransferase (rxn02229_c), EC 2.8.1.2
   Mercaptopyruvate + Sulfite <-> Pyruvate + H2S2O3  (cytosol)
   Genes: aro:B0909_07320 or bme:BMEI0931

4. L-Cystine L-Cysteine-Lyase (Deaminating) (rxn01735_c), EC 4.4.1.1, 4.4.1.8
   L-Cystine + H2O <-> Thiocysteine + NH3 + Pyruvate  (cytosol)
   Genes: bmz:BM28_A0751

5. (R)-2-hydroxyacid:NAD+ oxidoreductase (rxn04934_c), EC 1.1.1.272, 1.1.1.337
   (2R)-3-Sulfolactate + NAD <-> 3-Sulfopyruvate + NADH + H+  (cytosol)
   Genes: bmel:DK63_1298

6. L-Cysteate:2-oxoglutarate aminotransferase (rxn33740_c), EC 2.6.1.1
   2-Oxoglutarate + L-Cysteate <-> L-Glutamate + 3-Sulfopyruvate  (cytosol)
   Genes: mem:Memar_1506 or bmel:DK63_907

7. 3-Sulfino-L-Alanine:2-Oxoglutarate Aminotransferase (rxn33295_c), EC 2.6.1.1
   2-Oxoglutarate + 3-Sulfinoalanine <-> 3-Sulfinopyruvate + L-Glutamate  (cytosol)
   Genes: mem:Memar_1506 or bmel:DK63_907

8. CGT (rxn34671_c), EC 2.6.1.1, 2.6.1.3
   L-Glutamate + Mercaptopyruvate <-> 2-Oxoglutarate + L-Cysteine  (cytosol)
   Genes: mem:Memar_1506 or bmel:DK63_907

9. L-Cysteine Hydrogen-Sulfide-Lyase (Deaminating; Pyruvate-Forming) (rxn33352_c), EC 4.1.99.1, 4.4.1.1, 4.4.1.28
   H2O + L-Cysteine -> NH3 + Pyruvate + H+ + H2S  (cytosol)
   Genes: bmz:BM28_A0751

10. O-Acetyl-L-Homoserine:Hydrogen Sulfide S-(3-Amino-3-Carboxypropyl)Transferase (rxn35281_c), EC 2.5.1.49, 4.2.99.10
   O-Acetyl-L-homoserine + H2S -> Acetate + Homocysteine  (cytosol)
   Genes: bmel:DK63_245

11. 5-Methyltetrahydrofolate:L-homocysteine S-methyltransferase (rxn35345_c), EC 2.1.1.13
   Homocysteine + 5-Methyltetrahydrofolate <-> Tetrahydrofolate + L-Methionine  (cytosol)
   Genes: daa:AKL17_2636 or bme:BMEI1759

12. L-Methionine methanethiol-lyase (deaminating) (rxn30731_c), EC 4.4.1.11
   H2O + L-Methionine -> 2-Oxobutyrate + MTTL + NH3  (cytosol)
   Genes: bme:BMEI0103

13. Methionine Adenosyltransferase (rxn28979_c), EC 2.5.1.6
   H2O + ATP + L-Methionine -> Phosphate + PPi + S-Adenosyl-L-methionine + H+  (cytosol)
   Genes: bme:BMEI1970

14. DNA (cytosine-5-)-methyltransferase (rxn35283_c), EC 2.1.1.37
   DNA cytosine + S-Adenosyl-L-methionine <-> DNA 5-methylcytosine + S-Adenosyl-homocysteine + H+  (cytosol)
   Genes: ank:AnaeK_3948 or gle:CJD39_08640

15. ADENOSYLHOMOCYSTEINASE-RXN (rxn33400_c), EC 3.3.1.1
   H2O + S-Adenosyl-homocysteine <-> Homocysteine + Adenosine  (cytosol)
   Genes: bme:BMEI2029

16. Cysteine Synthase (rxn32343_c), EC 2.5.1.47, 2.5.1.65
   H2S + O-Acetyl-L-serine -> Acetate + L-Cysteine  (cytosol)
   Genes: thap:FNC98_15825 or pfla:Pflav_073950 or bme:BMEI0933 or bmel:DK63_1333

17. Beta-cystathionase (rxn30634_c), EC 4.4.1.8
   (2R)-2-azaniumyl-4-{[(2R)-2-azaniumyl-2-carboxylatoethyl]sulfanyl}butanoate + H2O -> NH3 + Pyruvate + Homocysteine  (cytosol)
   Genes: bmz:BM28_A0751

18. Homoserine O-Succinyltransferase (rxn33981_c), EC 2.3.1.46
   Succinyl-CoA + L-Homoserine -> O-Succinyl-L-homoserine + CoA  (cytosol)
   Genes: bmel:DK63_2466

19. Acetyl-CoA:L-homoserine O-acetyltransferase (rxn01303_c), EC 2.3.1.31
   Acetyl-CoA + L-Homoserine -> CoA + O-Acetyl-L-homoserine  (cytosol)
   Genes: bmel:DK63_2466

20. Serine Acetyltransferase (rxn27109_c), EC 2.3.1.30
   Acetyl-CoA + L-Serine <-> CoA + O-Acetyl-L-serine  (cytosol)
   Genes: bmz:BM28_A1272 or mpl:Mpal_1220

21. L-Serine hydro-lyase (deaminating) (rxn00426_c), EC 4.3.1.17
   L-Serine <-> Dehydroalanine + H2O  (cytosol)
   Genes: bme:BMEI0811